Reactions with no subsystem in Bacillus pseudofirmus OF4
Subsystem of EMBL GEMs Bacillus pseudofirmus OF4, a genome-scale metabolic model of Bacillus pseudofirmus OF4. It holds 21 reactions and 18 genes.

- Nicotinamide adenine dinucleotide + 1-Propanol ⇌ H+ + Nicotinamide adenine dinucleotide - reduced + Propanal in the cytosol. Alcohol dehydrogenase (propanol) (EC 1.1.1.202), encoded by WP_012961205.1.
- L-Glutamate + Mercaptopyruvate → 2-Oxoglutarate + L-Cysteine in the cytosol. Cysteine transaminase irreversible (EC 2.6.1.3), no gene assigned.
- L-Cysteine + H+ + Nicotinamide adenine dinucleotide phosphate - reduced → L-Alanine + Hydrogen sulfide + Nicotinamide adenine dinucleotide phosphate in the cytosol. Cysteine lyase (nadph), encoded by WP_012960909.1.
- 0.000215957 10-Formyltetrahydrofolate + 0.497466 L-Alanine + 0.000215957 S-Adenosyl-L-methionine + 0.286451 L-Arginine + 0.233442 L-Asparagine + 0.233442 L-Aspartate + 52.4155 ATP + 0.00504062 Calcium + 0.00504062 Chloride + 0.000557809 Coenzyme A + 9.68419e-05 Co2+ + 0.129292 CTP + 0.000686609 Cu2+ + 0.0886878 L-Cysteine + 0.0253397 DATP + 0.0261638 DCTP + 0.0261638 DGTP + 0.0253397 DTTP + 0.000215957 Flavin adenine dinucleotide oxidized + 0.00650293 Fe2+ + 0.00756142 Fe3+ + 0.254849 L-Glutamine + 0.254849 L-Glutamate + 0.59329 Glycine + 0.208303 GTP + 47.0666 H2O + 0.0917461 L-Histidine + 0.281354 L-Isoleucine + 0.189029 Potassium + 0.436303 L-Leucine + 0.332324 L-Lysine + 0.148832 L-Methionine + 0.00840103 Magnesium + 0.000215957 5,10-Methylenetetrahydrofolate + 0.000669178 Mn2+ + 9.68419e-05 Menaquinol 8 + 0.00177318 Nicotinamide adenine dinucleotide + 0.000432883 Nicotinamide adenine dinucleotide phosphate + 0.179414 L-Phenylalanine + 0.214074 L-Proline + 0.000215957 Pyridoxal 5'-phosphate + 0.000215957 Riboflavin + 0.208977 L-Serine + 0.004201 Sulfate + 0.000215957 5,6,7,8-Tetrahydrofolate + 0.000215957 Thiamine diphosphate + 0.245675 L-Threonine + 0.0550478 L-Tryptophan + 0.133541 L-Tyrosine + 0.0968419 Undecaprenyl-diphospho-N-acetylmuramoyl-(N-acetylglucosamine)-L-ala-D-glu-meso-2,6-diaminopimeloyl-D-ala-D-ala + 0.139553 UTP + 0.409798 L-Valine + 0.000330231 Zinc → 52.2462 ADP + 52.2462 H+ + 52.242 Phosphate + 0.749462 Diphosphate in the cytosol. Biomass reaction, no gene assigned.
- 2 Reduced glutathione + S-Sulfo-L-cysteine ⇌ L-Cysteine + Oxidized glutathione + H+ + Sulfite in the cytosol. SCYSSL, no gene assigned.
- L-Cysteine + O-Succinyl-L-homoserine → H+ + Succinate + L Cystathionine in the cytosol. O succinylhomoserine lyase  L cysteine, encoded by WP_012958470.1.
- H2O + L Cystathionine → 2-Oxobutanoate + L-Cysteine + Ammonium in the cytosol. Cystathionine g lyase, encoded by WP_012957269.1.
- (S)-3-Hydroxydodecanoyl-CoA ⇌ H2O + Trans Dodec 2 enoyl CoA in the cytosol. 3 hydroxyacyl CoA dehydratase  3 hydroxydodecanoyl CoA, encoded by WP_012957680.1 or WP_012959975.1.
- Glutaredoxin (oxidized) + 2 Reduced glutathione → Glutaredoxin (reduced) + Oxidized glutathione in the cytosol. Glutaredoxin reductase (EC 1.8.4.2), encoded by WP_012959606.1.
- Oxidized glutathione + 2 H2O ⇌ 2 Reduced glutathione + Hydrogen peroxide in the extracellular space. Glutathione peroxidase, encoded by WP_012957491.1.
- Acetoacetyl-CoA + H+ + Nicotinamide adenine dinucleotide - reduced ⇌ Nicotinamide adenine dinucleotide + S 3 Hydroxybutyryl CoA in the cytosol. 3 hydroxyacyl CoA dehydrogenase  acetoacetyl CoA, encoded by WP_012960359.1 or WP_012960742.1.
- S 3 Hydroxybutyryl CoA ⇌ Crotonoyl-CoA + H2O in the cytosol. 3 hydroxyacyl CoA dehydratase  3 hydroxybutanoyl CoA, encoded by WP_012957680.1 or WP_012959975.1.
- 5-Formamido-1-(5-phospho-D-ribosyl)imidazole-4-carboxamide → H2O + IMP in the cytosol. IMP cyclohydrolase (EC 3.5.4.10), encoded by WP_012957360.1.
- Coenzyme A + Nicotinamide adenine dinucleotide + 2R 2 Methyl 3 oxopropanoate → CO2 + Nicotinamide adenine dinucleotide - reduced + Propanoyl-CoA in the cytosol. Methylmalonate semialdehyde dehydrogenase, encoded by WP_012957232.1.
- H2O + 2-Oxopent-4-enoate → 4-Hydroxy-2-oxopentanoate in the cytosol. OP4ENH3 (EC 4.2.1.80), encoded by WP_012957935.1.
- 4-Hydroxy-2-oxopentanoate → Acetaldehyde + Pyruvate in the cytosol. HOPNTAL3 (EC 4.1.3.39), encoded by WP_012957937.1.
- Coenzyme A + Pyruvate + Ferredoxin (oxidized form 4:2) ⇌ Acetyl-CoA + CO2 + H+ + Ferredoxin (reduced form 4:2) in the cytosol. Pyruvate synthase, no gene assigned.
- Acetoacetyl-CoA + Acetyl-CoA + H2O → Coenzyme A + H+ + Hydroxymethylglutaryl CoA in the cytosol. Hydroxymethylglutaryl CoA synthase (ir) (EC 2.3.3.10), no gene assigned.
- H+ + Nicotinamide adenine dinucleotide - reduced + 2 Nicotinamide adenine dinucleotide phosphate + Ferredoxin (reduced form 4:2) → Nicotinamide adenine dinucleotide + 2 Nicotinamide adenine dinucleotide phosphate - reduced + Ferredoxin (oxidized form 4:2) in the cytosol. Ferredoxin : nadp reductase, encoded by WP_041822536.1.
- 3-Phospho-D-glyceroyl phosphate + ADP ⇌ 3-Phospho-D-glycerate + ATP in the cytosol. Phosphoglycerate kinase, encoded by WP_012960392.1.
- 3-Phospho-D-glycerate ⇌ D-Glycerate 2-phosphate in the cytosol. Phosphoglycerate mutase (EC 5.4.2.12), encoded by WP_012957552.1 or WP_012960390.1.